modelSCE_SOD (edkerk/pcSecYeastSpecies): Reactions with no subsystem (part 63 of 128)
Organism: Saccharomyces cerevisiae S288C
21258 reactions and 874 genes.

- 1-acylglycerophosphocholine (16:0) + cardiolipin (1-18:1, 2-18:1, 3-16:0, 4-18:1) -> monolysocardiolipin (2-18:1, 3-16:0, 4-18:1) + phosphatidylcholine (1-16:0, 2-18:1) in the mitochondrial membrane. MLCL (2-18:1, 3-16:0, 4-18:1):PC (1-16:0, 2-18:1) acyltransferase, mitochondrial membrane, encoded by TAZ1.
- monolysocardiolipin (2-18:1, 3-16:0, 4-18:1) + phosphatidylcholine (1-16:1, 2-16:1) -> cardiolipin (1-16:1, 2-18:1, 3-16:0, 4-18:1) + 1-acylglycerophosphocholine (16:1) in the mitochondrial membrane. MLCL (2-18:1, 3-16:0, 4-18:1):PC (1-16:1, 2-16:1) acyltransferase, mitochondrial membrane, encoded by TAZ1.
- cardiolipin (1-16:1, 2-18:1, 3-16:0, 4-18:1) + 1-acylglycerophosphocholine (16:1) -> monolysocardiolipin (2-18:1, 3-16:0, 4-18:1) + phosphatidylcholine (1-16:1, 2-16:1) in the mitochondrial membrane. MLCL (2-18:1, 3-16:0, 4-18:1):PC (1-16:1, 2-16:1) acyltransferase, mitochondrial membrane, encoded by TAZ1.
- monolysocardiolipin (2-18:1, 3-16:0, 4-18:1) + phosphatidylcholine (1-18:0, 2-16:1) -> cardiolipin (1-16:1, 2-18:1, 3-16:0, 4-18:1) + 1-acylglycerophosphocholine (18:0) in the mitochondrial membrane. MLCL (2-18:1, 3-16:0, 4-18:1):PC (1-18:0, 2-16:1) acyltransferase, mitochondrial membrane, encoded by TAZ1.
- cardiolipin (1-16:1, 2-18:1, 3-16:0, 4-18:1) + 1-acylglycerophosphocholine (18:0) -> monolysocardiolipin (2-18:1, 3-16:0, 4-18:1) + phosphatidylcholine (1-18:0, 2-16:1) in the mitochondrial membrane. MLCL (2-18:1, 3-16:0, 4-18:1):PC (1-18:0, 2-16:1) acyltransferase, mitochondrial membrane, encoded by TAZ1.
- monolysocardiolipin (2-18:1, 3-16:0, 4-18:1) + phosphatidylcholine (1-18:1, 2-16:1) -> cardiolipin (1-16:1, 2-18:1, 3-16:0, 4-18:1) + 1-acylglycerophosphocholine (18:1) in the mitochondrial membrane. MLCL (2-18:1, 3-16:0, 4-18:1):PC (1-18:1, 2-16:1) acyltransferase, mitochondrial membrane, encoded by TAZ1.
- cardiolipin (1-16:1, 2-18:1, 3-16:0, 4-18:1) + 1-acylglycerophosphocholine (18:1) -> monolysocardiolipin (2-18:1, 3-16:0, 4-18:1) + phosphatidylcholine (1-18:1, 2-16:1) in the mitochondrial membrane. MLCL (2-18:1, 3-16:0, 4-18:1):PC (1-18:1, 2-16:1) acyltransferase, mitochondrial membrane, encoded by TAZ1.
- monolysocardiolipin (2-18:1, 3-16:0, 4-18:1) + phosphatidylcholine (1-16:1, 2-18:1) -> 1-acylglycerophosphocholine (16:1) + cardiolipin (1-18:1, 2-18:1, 3-16:0, 4-18:1) in the mitochondrial membrane. MLCL (2-18:1, 3-16:0, 4-18:1):PC (1-16:1, 2-18:1) acyltransferase, mitochondrial membrane, encoded by TAZ1.
- 1-acylglycerophosphocholine (16:1) + cardiolipin (1-18:1, 2-18:1, 3-16:0, 4-18:1) -> monolysocardiolipin (2-18:1, 3-16:0, 4-18:1) + phosphatidylcholine (1-16:1, 2-18:1) in the mitochondrial membrane. MLCL (2-18:1, 3-16:0, 4-18:1):PC (1-16:1, 2-18:1) acyltransferase, mitochondrial membrane, encoded by TAZ1.
- monolysocardiolipin (2-18:1, 3-16:0, 4-18:1) + phosphatidylcholine (1-18:0, 2-18:1) -> 1-acylglycerophosphocholine (18:0) + cardiolipin (1-18:1, 2-18:1, 3-16:0, 4-18:1) in the mitochondrial membrane. MLCL (2-18:1, 3-16:0, 4-18:1):PC (1-18:0, 2-18:1) acyltransferase, mitochondrial membrane, encoded by TAZ1.
- 1-acylglycerophosphocholine (18:0) + cardiolipin (1-18:1, 2-18:1, 3-18:0, 4-16:1) -> monolysocardiolipin (2-18:1, 3-18:0, 4-16:1) + phosphatidylcholine (1-18:0, 2-18:1) in the mitochondrial membrane. MLCL (2-18:1, 3-18:0, 4-16:1):PC (1-18:0, 2-18:1) acyltransferase, mitochondrial membrane, encoded by TAZ1.
- monolysocardiolipin (2-18:1, 3-16:1, 4-18:1) + phosphatidylcholine (1-18:0, 2-18:1) -> 1-acylglycerophosphocholine (18:0) + cardiolipin (1-18:1, 2-18:1, 3-16:1, 4-18:1) in the mitochondrial membrane. MLCL (2-18:1, 3-16:1, 4-18:1):PC (1-18:0, 2-18:1) acyltransferase, mitochondrial membrane, encoded by TAZ1.
- 1-acylglycerophosphocholine (18:0) + cardiolipin (1-18:1, 2-18:1, 3-18:1, 4-16:1) -> monolysocardiolipin (2-18:1, 3-18:1, 4-16:1) + phosphatidylcholine (1-18:0, 2-18:1) in the mitochondrial membrane. MLCL (2-18:1, 3-18:1, 4-16:1):PC (1-18:0, 2-18:1) acyltransferase, mitochondrial membrane, encoded by TAZ1.
- monolysocardiolipin (1-16:0, 2-16:1, 4-16:1) + phosphatidylcholine (1-18:0, 2-18:1) -> cardiolipin (1-16:0, 2-16:1, 3-18:1, 4-16:1) + 1-acylglycerophosphocholine (18:0) in the mitochondrial membrane. MLCL (1-16:0, 2-16:1, 4-16:1):PC (1-18:0, 2-18:1) acyltransferase, mitochondrial membrane, encoded by TAZ1.
- H2O + cardiolipin (1-16:0, 2-16:1, 3-18:1, 4-16:1) -> H+ + palmitate + monolysocardiolipin (2-16:1, 3-18:1, 4-16:1) in the mitochondrial membrane. CL (1-16:0, 2-16:1, 3-18:1, 4-16:1) phospholipase (1-position), mitochondrial membrane, encoded by CLD1.
- cardiolipin (1-16:0, 2-16:1, 3-18:1, 4-16:1) + 1-acylglycerophosphocholine (16:0) -> monolysocardiolipin (1-16:0, 2-16:1, 4-16:1) + phosphatidylcholine (1-16:0, 2-18:1) in the mitochondrial membrane. MLCL (1-16:0, 2-16:1, 4-16:1):PC (1-16:0, 2-18:1) acyltransferase, mitochondrial membrane, encoded by TAZ1.
- monolysocardiolipin (1-16:0, 2-16:1, 4-16:1) + phosphatidylcholine (1-16:0, 2-16:1) -> cardiolipin (1-16:0, 2-16:1, 3-16:1, 4-16:1) + 1-acylglycerophosphocholine (16:0) in the mitochondrial membrane. MLCL (1-16:0, 2-16:1, 4-16:1):PC (1-16:0, 2-16:1) acyltransferase, mitochondrial membrane, encoded by TAZ1.
- H2O + cardiolipin (1-16:0, 2-16:1, 3-16:1, 4-16:1) -> H+ + palmitate + monolysocardiolipin (2-16:1, 3-16:1, 4-16:1) in the mitochondrial membrane. CL (1-16:0, 2-16:1, 3-16:1, 4-16:1) phospholipase (1-position), mitochondrial membrane, encoded by CLD1.
- cardiolipin (1-16:0, 2-16:1, 3-16:1, 4-16:1) + 1-acylglycerophosphocholine (16:0) -> monolysocardiolipin (1-16:0, 2-16:1, 4-16:1) + phosphatidylcholine (1-16:0, 2-16:1) in the mitochondrial membrane. MLCL (1-16:0, 2-16:1, 4-16:1):PC (1-16:0, 2-16:1) acyltransferase, mitochondrial membrane, encoded by TAZ1.
- monolysocardiolipin (1-16:0, 2-16:1, 4-16:1) + phosphatidylcholine (1-16:1, 2-16:1) -> cardiolipin (1-16:0, 2-16:1, 3-16:1, 4-16:1) + 1-acylglycerophosphocholine (16:1) in the mitochondrial membrane. MLCL (1-16:0, 2-16:1, 4-16:1):PC (1-16:1, 2-16:1) acyltransferase, mitochondrial membrane, encoded by TAZ1.
- cardiolipin (1-16:0, 2-16:1, 3-16:1, 4-16:1) + 1-acylglycerophosphocholine (16:1) -> monolysocardiolipin (1-16:0, 2-16:1, 4-16:1) + phosphatidylcholine (1-16:1, 2-16:1) in the mitochondrial membrane. MLCL (1-16:0, 2-16:1, 4-16:1):PC (1-16:1, 2-16:1) acyltransferase, mitochondrial membrane, encoded by TAZ1.
- monolysocardiolipin (1-16:0, 2-16:1, 4-16:1) + phosphatidylcholine (1-18:0, 2-16:1) -> cardiolipin (1-16:0, 2-16:1, 3-16:1, 4-16:1) + 1-acylglycerophosphocholine (18:0) in the mitochondrial membrane. MLCL (1-16:0, 2-16:1, 4-16:1):PC (1-18:0, 2-16:1) acyltransferase, mitochondrial membrane, encoded by TAZ1.
- cardiolipin (1-16:0, 2-16:1, 3-16:1, 4-16:1) + 1-acylglycerophosphocholine (18:0) -> monolysocardiolipin (1-16:0, 2-16:1, 4-16:1) + phosphatidylcholine (1-18:0, 2-16:1) in the mitochondrial membrane. MLCL (1-16:0, 2-16:1, 4-16:1):PC (1-18:0, 2-16:1) acyltransferase, mitochondrial membrane, encoded by TAZ1.
- monolysocardiolipin (1-16:0, 2-16:1, 4-16:1) + phosphatidylcholine (1-18:1, 2-16:1) -> cardiolipin (1-16:0, 2-16:1, 3-16:1, 4-16:1) + 1-acylglycerophosphocholine (18:1) in the mitochondrial membrane. MLCL (1-16:0, 2-16:1, 4-16:1):PC (1-18:1, 2-16:1) acyltransferase, mitochondrial membrane, encoded by TAZ1.
- cardiolipin (1-16:0, 2-16:1, 3-16:1, 4-16:1) + 1-acylglycerophosphocholine (18:1) -> monolysocardiolipin (1-16:0, 2-16:1, 4-16:1) + phosphatidylcholine (1-18:1, 2-16:1) in the mitochondrial membrane. MLCL (1-16:0, 2-16:1, 4-16:1):PC (1-18:1, 2-16:1) acyltransferase, mitochondrial membrane, encoded by TAZ1.
- monolysocardiolipin (1-16:0, 2-16:1, 4-16:1) + phosphatidylcholine (1-16:0, 2-18:1) -> cardiolipin (1-16:0, 2-16:1, 3-18:1, 4-16:1) + 1-acylglycerophosphocholine (16:0) in the mitochondrial membrane. MLCL (1-16:0, 2-16:1, 4-16:1):PC (1-16:0, 2-18:1) acyltransferase, mitochondrial membrane, encoded by TAZ1.
- cardiolipin (1-16:0, 2-16:1, 3-18:1, 4-16:1) + 1-acylglycerophosphocholine (16:1) -> monolysocardiolipin (1-16:0, 2-16:1, 4-16:1) + phosphatidylcholine (1-16:1, 2-18:1) in the mitochondrial membrane. MLCL (1-16:0, 2-16:1, 4-16:1):PC (1-16:1, 2-18:1) acyltransferase, mitochondrial membrane, encoded by TAZ1.
- monolysocardiolipin (1-16:0, 2-16:1, 4-16:1) + phosphatidylcholine (1-16:1, 2-18:1) -> cardiolipin (1-16:0, 2-16:1, 3-18:1, 4-16:1) + 1-acylglycerophosphocholine (16:1) in the mitochondrial membrane. MLCL (1-16:0, 2-16:1, 4-16:1):PC (1-16:1, 2-18:1) acyltransferase, mitochondrial membrane, encoded by TAZ1.
- cardiolipin (1-16:0, 2-16:1, 3-18:1, 4-16:1) + 1-acylglycerophosphocholine (18:0) -> monolysocardiolipin (1-16:0, 2-16:1, 4-16:1) + phosphatidylcholine (1-18:0, 2-18:1) in the mitochondrial membrane. MLCL (1-16:0, 2-16:1, 4-16:1):PC (1-18:0, 2-18:1) acyltransferase, mitochondrial membrane, encoded by TAZ1.
- monolysocardiolipin (1-16:0, 2-16:1, 4-16:1) + phosphatidylcholine (1-18:1, 2-18:1) -> cardiolipin (1-16:0, 2-16:1, 3-18:1, 4-16:1) + 1-acylglycerophosphocholine (18:1) in the mitochondrial membrane. MLCL (1-16:0, 2-16:1, 4-16:1):PC (1-18:1, 2-18:1) acyltransferase, mitochondrial membrane, encoded by TAZ1.
- cardiolipin (1-16:0, 2-16:1, 3-18:1, 4-16:1) + 1-acylglycerophosphocholine (18:1) -> monolysocardiolipin (1-16:0, 2-16:1, 4-16:1) + phosphatidylcholine (1-18:1, 2-18:1) in the mitochondrial membrane. MLCL (1-16:0, 2-16:1, 4-16:1):PC (1-18:1, 2-18:1) acyltransferase, mitochondrial membrane, encoded by TAZ1.
- monolysocardiolipin (2-18:1, 3-16:0, 4-18:1) + phosphatidylcholine (1-18:1, 2-18:1) -> 1-acylglycerophosphocholine (18:1) + cardiolipin (1-18:1, 2-18:1, 3-16:0, 4-18:1) in the mitochondrial membrane. MLCL (2-18:1, 3-16:0, 4-18:1):PC (1-18:1, 2-18:1) acyltransferase, mitochondrial membrane, encoded by TAZ1.
- 1-acylglycerophosphocholine (18:1) + cardiolipin (1-18:1, 2-18:1, 3-18:1, 4-16:1) -> monolysocardiolipin (2-18:1, 3-18:1, 4-16:1) + phosphatidylcholine (1-18:1, 2-18:1) in the mitochondrial membrane. MLCL (2-18:1, 3-18:1, 4-16:1):PC (1-18:1, 2-18:1) acyltransferase, mitochondrial membrane, encoded by TAZ1.
- monolysocardiolipin (2-18:1, 3-16:1, 4-18:1) + phosphatidylcholine (1-18:1, 2-18:1) -> 1-acylglycerophosphocholine (18:1) + cardiolipin (1-18:1, 2-18:1, 3-16:1, 4-18:1) in the mitochondrial membrane. MLCL (2-18:1, 3-16:1, 4-18:1):PC (1-18:1, 2-18:1) acyltransferase, mitochondrial membrane, encoded by TAZ1.
- 1-acylglycerophosphocholine (18:1) + cardiolipin (1-18:1, 2-18:1, 3-16:0, 4-18:1) -> monolysocardiolipin (2-18:1, 3-16:0, 4-18:1) + phosphatidylcholine (1-18:1, 2-18:1) in the mitochondrial membrane. MLCL (2-18:1, 3-16:0, 4-18:1):PC (1-18:1, 2-18:1) acyltransferase, mitochondrial membrane, encoded by TAZ1.
- monolysocardiolipin (1-16:0, 2-16:1, 4-18:1) + phosphatidylcholine (1-18:1, 2-18:1) -> 1-acylglycerophosphocholine (18:1) + cardiolipin (1-16:0, 2-16:1, 3-18:1, 4-18:1) in the mitochondrial membrane. MLCL (1-16:0, 2-16:1, 4-18:1):PC (1-18:1, 2-18:1) acyltransferase, mitochondrial membrane, encoded by TAZ1.
- 1-acylglycerophosphocholine (18:1) + cardiolipin (1-18:1, 2-18:1, 3-16:1, 4-18:1) -> monolysocardiolipin (2-18:1, 3-16:1, 4-18:1) + phosphatidylcholine (1-18:1, 2-18:1) in the mitochondrial membrane. MLCL (2-18:1, 3-16:1, 4-18:1):PC (1-18:1, 2-18:1) acyltransferase, mitochondrial membrane, encoded by TAZ1.
- monolysocardiolipin (2-18:1, 3-16:1, 4-18:1) + phosphatidylcholine (1-16:0, 2-18:1) -> 1-acylglycerophosphocholine (16:0) + cardiolipin (1-18:1, 2-18:1, 3-16:1, 4-18:1) in the mitochondrial membrane. MLCL (2-18:1, 3-16:1, 4-18:1):PC (1-16:0, 2-18:1) acyltransferase, mitochondrial membrane, encoded by TAZ1.
- 1-acylglycerophosphocholine (16:0) + cardiolipin (1-18:1, 2-18:1, 3-16:1, 4-18:1) -> monolysocardiolipin (2-18:1, 3-16:1, 4-18:1) + phosphatidylcholine (1-16:0, 2-18:1) in the mitochondrial membrane. MLCL (2-18:1, 3-16:1, 4-18:1):PC (1-16:0, 2-18:1) acyltransferase, mitochondrial membrane, encoded by TAZ1.
- monolysocardiolipin (2-18:1, 3-16:1, 4-18:1) + phosphatidylcholine (1-16:1, 2-18:1) -> 1-acylglycerophosphocholine (16:1) + cardiolipin (1-18:1, 2-18:1, 3-16:1, 4-18:1) in the mitochondrial membrane. MLCL (2-18:1, 3-16:1, 4-18:1):PC (1-16:1, 2-18:1) acyltransferase, mitochondrial membrane, encoded by TAZ1.
- 1-acylglycerophosphocholine (16:1) + cardiolipin (1-18:1, 2-18:1, 3-16:1, 4-18:1) -> monolysocardiolipin (2-18:1, 3-16:1, 4-18:1) + phosphatidylcholine (1-16:1, 2-18:1) in the mitochondrial membrane. MLCL (2-18:1, 3-16:1, 4-18:1):PC (1-16:1, 2-18:1) acyltransferase, mitochondrial membrane, encoded by TAZ1.
- monolysocardiolipin (1-16:0, 2-16:1, 4-18:1) + phosphatidylcholine (1-16:1, 2-18:1) -> 1-acylglycerophosphocholine (16:1) + cardiolipin (1-16:0, 2-16:1, 3-18:1, 4-18:1) in the mitochondrial membrane. MLCL (1-16:0, 2-16:1, 4-18:1):PC (1-16:1, 2-18:1) acyltransferase, mitochondrial membrane, encoded by TAZ1.
- cardiolipin (1-16:0, 2-16:1, 3-16:1, 4-18:1) + 1-acylglycerophosphocholine (16:1) -> monolysocardiolipin (1-16:0, 2-16:1, 4-18:1) + phosphatidylcholine (1-16:1, 2-16:1) in the mitochondrial membrane. MLCL (1-16:0, 2-16:1, 4-18:1):PC (1-16:1, 2-16:1) acyltransferase, mitochondrial membrane, encoded by TAZ1.
- monolysocardiolipin (1-16:0, 2-16:1, 4-18:1) + phosphatidylcholine (1-16:0, 2-16:1) -> cardiolipin (1-16:0, 2-16:1, 3-16:1, 4-18:1) + 1-acylglycerophosphocholine (16:0) in the mitochondrial membrane. MLCL (1-16:0, 2-16:1, 4-18:1):PC (1-16:0, 2-16:1) acyltransferase, mitochondrial membrane, encoded by TAZ1.
- cardiolipin (1-16:0, 2-16:1, 3-16:1, 4-18:1) + 1-acylglycerophosphocholine (16:0) -> monolysocardiolipin (1-16:0, 2-16:1, 4-18:1) + phosphatidylcholine (1-16:0, 2-16:1) in the mitochondrial membrane. MLCL (1-16:0, 2-16:1, 4-18:1):PC (1-16:0, 2-16:1) acyltransferase, mitochondrial membrane, encoded by TAZ1.
- monolysocardiolipin (1-16:0, 2-16:1, 4-18:1) + phosphatidylcholine (1-16:1, 2-16:1) -> cardiolipin (1-16:0, 2-16:1, 3-16:1, 4-18:1) + 1-acylglycerophosphocholine (16:1) in the mitochondrial membrane. MLCL (1-16:0, 2-16:1, 4-18:1):PC (1-16:1, 2-16:1) acyltransferase, mitochondrial membrane, encoded by TAZ1.
- cardiolipin (1-16:0, 2-16:1, 3-16:1, 4-18:1) + 1-acylglycerophosphocholine (18:0) -> monolysocardiolipin (1-16:0, 2-16:1, 4-18:1) + phosphatidylcholine (1-18:0, 2-16:1) in the mitochondrial membrane. MLCL (1-16:0, 2-16:1, 4-18:1):PC (1-18:0, 2-16:1) acyltransferase, mitochondrial membrane, encoded by TAZ1.
- monolysocardiolipin (1-16:0, 2-16:1, 4-18:1) + phosphatidylcholine (1-18:0, 2-16:1) -> cardiolipin (1-16:0, 2-16:1, 3-16:1, 4-18:1) + 1-acylglycerophosphocholine (18:0) in the mitochondrial membrane. MLCL (1-16:0, 2-16:1, 4-18:1):PC (1-18:0, 2-16:1) acyltransferase, mitochondrial membrane, encoded by TAZ1.
- cardiolipin (1-16:0, 2-16:1, 3-16:1, 4-18:1) + 1-acylglycerophosphocholine (18:1) -> monolysocardiolipin (1-16:0, 2-16:1, 4-18:1) + phosphatidylcholine (1-18:1, 2-16:1) in the mitochondrial membrane. MLCL (1-16:0, 2-16:1, 4-18:1):PC (1-18:1, 2-16:1) acyltransferase, mitochondrial membrane, encoded by TAZ1.
- monolysocardiolipin (1-16:0, 2-16:1, 4-18:1) + phosphatidylcholine (1-18:1, 2-16:1) -> cardiolipin (1-16:0, 2-16:1, 3-16:1, 4-18:1) + 1-acylglycerophosphocholine (18:1) in the mitochondrial membrane. MLCL (1-16:0, 2-16:1, 4-18:1):PC (1-18:1, 2-16:1) acyltransferase, mitochondrial membrane, encoded by TAZ1.
- 1-acylglycerophosphocholine (18:1) + cardiolipin (1-16:0, 2-16:1, 3-18:1, 4-18:1) -> monolysocardiolipin (1-16:0, 2-16:1, 4-18:1) + phosphatidylcholine (1-18:1, 2-18:1) in the mitochondrial membrane. MLCL (1-16:0, 2-16:1, 4-18:1):PC (1-18:1, 2-18:1) acyltransferase, mitochondrial membrane, encoded by TAZ1.
- monolysocardiolipin (1-16:0, 2-16:1, 4-18:1) + phosphatidylcholine (1-16:0, 2-18:1) -> 1-acylglycerophosphocholine (16:0) + cardiolipin (1-16:0, 2-16:1, 3-18:1, 4-18:1) in the mitochondrial membrane. MLCL (1-16:0, 2-16:1, 4-18:1):PC (1-16:0, 2-18:1) acyltransferase, mitochondrial membrane, encoded by TAZ1.
- 1-acylglycerophosphocholine (16:0) + cardiolipin (1-16:0, 2-16:1, 3-18:1, 4-18:1) -> monolysocardiolipin (1-16:0, 2-16:1, 4-18:1) + phosphatidylcholine (1-16:0, 2-18:1) in the mitochondrial membrane. MLCL (1-16:0, 2-16:1, 4-18:1):PC (1-16:0, 2-18:1) acyltransferase, mitochondrial membrane, encoded by TAZ1.
- monolysocardiolipin (1-16:0, 2-16:1, 4-18:1) + phosphatidylcholine (1-18:0, 2-18:1) -> 1-acylglycerophosphocholine (18:0) + cardiolipin (1-16:0, 2-16:1, 3-18:1, 4-18:1) in the mitochondrial membrane. MLCL (1-16:0, 2-16:1, 4-18:1):PC (1-18:0, 2-18:1) acyltransferase, mitochondrial membrane, encoded by TAZ1.
- 1-acylglycerophosphocholine (18:0) + cardiolipin (1-18:1, 2-18:1, 3-16:0, 4-18:1) -> monolysocardiolipin (2-18:1, 3-16:0, 4-18:1) + phosphatidylcholine (1-18:0, 2-18:1) in the mitochondrial membrane. MLCL (2-18:1, 3-16:0, 4-18:1):PC (1-18:0, 2-18:1) acyltransferase, mitochondrial membrane, encoded by TAZ1.
- monolysocardiolipin (1-16:1, 2-16:1, 4-18:1) + phosphatidylcholine (1-18:0, 2-18:1) -> 1-acylglycerophosphocholine (18:0) + cardiolipin (1-16:1, 2-16:1, 3-18:1, 4-18:1) in the mitochondrial membrane. MLCL (1-16:1, 2-16:1, 4-18:1):PC (1-18:0, 2-18:1) acyltransferase, mitochondrial membrane, encoded by TAZ1.
- 1-acylglycerophosphocholine (18:0) + cardiolipin (1-18:1, 2-18:1, 3-16:1, 4-18:1) -> monolysocardiolipin (2-18:1, 3-16:1, 4-18:1) + phosphatidylcholine (1-18:0, 2-18:1) in the mitochondrial membrane. MLCL (2-18:1, 3-16:1, 4-18:1):PC (1-18:0, 2-18:1) acyltransferase, mitochondrial membrane, encoded by TAZ1.
- monolysocardiolipin (1-18:0, 2-16:1, 4-16:1) + phosphatidylcholine (1-18:0, 2-18:1) -> cardiolipin (1-18:0, 2-16:1, 3-18:1, 4-16:1) + 1-acylglycerophosphocholine (18:0) in the mitochondrial membrane. MLCL (1-18:0, 2-16:1, 4-16:1):PC (1-18:0, 2-18:1) acyltransferase, mitochondrial membrane, encoded by TAZ1.
- H2O + cardiolipin (1-18:0, 2-16:1, 3-18:1, 4-16:1) -> H+ + monolysocardiolipin (2-16:1, 3-18:1, 4-16:1) + stearate in the mitochondrial membrane. CL (1-18:0, 2-16:1, 3-18:1, 4-16:1) phospholipase (1-position), mitochondrial membrane, encoded by CLD1.
- cardiolipin (1-18:0, 2-16:1, 3-18:1, 4-16:1) + 1-acylglycerophosphocholine (16:0) -> monolysocardiolipin (1-18:0, 2-16:1, 4-16:1) + phosphatidylcholine (1-16:0, 2-18:1) in the mitochondrial membrane. MLCL (1-18:0, 2-16:1, 4-16:1):PC (1-16:0, 2-18:1) acyltransferase, mitochondrial membrane, encoded by TAZ1.
- monolysocardiolipin (1-18:0, 2-16:1, 4-16:1) + phosphatidylcholine (1-16:0, 2-16:1) -> cardiolipin (1-18:0, 2-16:1, 3-16:1, 4-16:1) + 1-acylglycerophosphocholine (16:0) in the mitochondrial membrane. MLCL (1-18:0, 2-16:1, 4-16:1):PC (1-16:0, 2-16:1) acyltransferase, mitochondrial membrane, encoded by TAZ1.
- H2O + cardiolipin (1-18:0, 2-16:1, 3-16:1, 4-16:1) -> H+ + monolysocardiolipin (2-16:1, 3-16:1, 4-16:1) + stearate in the mitochondrial membrane. CL (1-18:0, 2-16:1, 3-16:1, 4-16:1) phospholipase (1-position), mitochondrial membrane, encoded by CLD1.
- cardiolipin (1-18:0, 2-16:1, 3-16:1, 4-16:1) + 1-acylglycerophosphocholine (16:0) -> monolysocardiolipin (1-18:0, 2-16:1, 4-16:1) + phosphatidylcholine (1-16:0, 2-16:1) in the mitochondrial membrane. MLCL (1-18:0, 2-16:1, 4-16:1):PC (1-16:0, 2-16:1) acyltransferase, mitochondrial membrane, encoded by TAZ1.
- monolysocardiolipin (1-18:0, 2-16:1, 4-16:1) + phosphatidylcholine (1-16:1, 2-16:1) -> cardiolipin (1-18:0, 2-16:1, 3-16:1, 4-16:1) + 1-acylglycerophosphocholine (16:1) in the mitochondrial membrane. MLCL (1-18:0, 2-16:1, 4-16:1):PC (1-16:1, 2-16:1) acyltransferase, mitochondrial membrane, encoded by TAZ1.
- cardiolipin (1-18:0, 2-16:1, 3-16:1, 4-16:1) + 1-acylglycerophosphocholine (16:1) -> monolysocardiolipin (1-18:0, 2-16:1, 4-16:1) + phosphatidylcholine (1-16:1, 2-16:1) in the mitochondrial membrane. MLCL (1-18:0, 2-16:1, 4-16:1):PC (1-16:1, 2-16:1) acyltransferase, mitochondrial membrane, encoded by TAZ1.
- monolysocardiolipin (1-18:0, 2-16:1, 4-16:1) + phosphatidylcholine (1-18:0, 2-16:1) -> cardiolipin (1-18:0, 2-16:1, 3-16:1, 4-16:1) + 1-acylglycerophosphocholine (18:0) in the mitochondrial membrane. MLCL (1-18:0, 2-16:1, 4-16:1):PC (1-18:0, 2-16:1) acyltransferase, mitochondrial membrane, encoded by TAZ1.
- cardiolipin (1-18:0, 2-16:1, 3-16:1, 4-16:1) + 1-acylglycerophosphocholine (18:0) -> monolysocardiolipin (1-18:0, 2-16:1, 4-16:1) + phosphatidylcholine (1-18:0, 2-16:1) in the mitochondrial membrane. MLCL (1-18:0, 2-16:1, 4-16:1):PC (1-18:0, 2-16:1) acyltransferase, mitochondrial membrane, encoded by TAZ1.
- monolysocardiolipin (1-18:0, 2-16:1, 4-16:1) + phosphatidylcholine (1-18:1, 2-16:1) -> cardiolipin (1-18:0, 2-16:1, 3-16:1, 4-16:1) + 1-acylglycerophosphocholine (18:1) in the mitochondrial membrane. MLCL (1-18:0, 2-16:1, 4-16:1):PC (1-18:1, 2-16:1) acyltransferase, mitochondrial membrane, encoded by TAZ1.
- cardiolipin (1-18:0, 2-16:1, 3-16:1, 4-16:1) + 1-acylglycerophosphocholine (18:1) -> monolysocardiolipin (1-18:0, 2-16:1, 4-16:1) + phosphatidylcholine (1-18:1, 2-16:1) in the mitochondrial membrane. MLCL (1-18:0, 2-16:1, 4-16:1):PC (1-18:1, 2-16:1) acyltransferase, mitochondrial membrane, encoded by TAZ1.
- monolysocardiolipin (1-18:0, 2-16:1, 4-16:1) + phosphatidylcholine (1-16:0, 2-18:1) -> cardiolipin (1-18:0, 2-16:1, 3-18:1, 4-16:1) + 1-acylglycerophosphocholine (16:0) in the mitochondrial membrane. MLCL (1-18:0, 2-16:1, 4-16:1):PC (1-16:0, 2-18:1) acyltransferase, mitochondrial membrane, encoded by TAZ1.
- cardiolipin (1-18:0, 2-16:1, 3-18:1, 4-16:1) + 1-acylglycerophosphocholine (16:1) -> monolysocardiolipin (1-18:0, 2-16:1, 4-16:1) + phosphatidylcholine (1-16:1, 2-18:1) in the mitochondrial membrane. MLCL (1-18:0, 2-16:1, 4-16:1):PC (1-16:1, 2-18:1) acyltransferase, mitochondrial membrane, encoded by TAZ1.
- monolysocardiolipin (1-18:0, 2-16:1, 4-16:1) + phosphatidylcholine (1-16:1, 2-18:1) -> cardiolipin (1-18:0, 2-16:1, 3-18:1, 4-16:1) + 1-acylglycerophosphocholine (16:1) in the mitochondrial membrane. MLCL (1-18:0, 2-16:1, 4-16:1):PC (1-16:1, 2-18:1) acyltransferase, mitochondrial membrane, encoded by TAZ1.
- cardiolipin (1-18:0, 2-16:1, 3-18:1, 4-16:1) + 1-acylglycerophosphocholine (18:0) -> monolysocardiolipin (1-18:0, 2-16:1, 4-16:1) + phosphatidylcholine (1-18:0, 2-18:1) in the mitochondrial membrane. MLCL (1-18:0, 2-16:1, 4-16:1):PC (1-18:0, 2-18:1) acyltransferase, mitochondrial membrane, encoded by TAZ1.
- monolysocardiolipin (1-18:0, 2-16:1, 4-16:1) + phosphatidylcholine (1-18:1, 2-18:1) -> cardiolipin (1-18:0, 2-16:1, 3-18:1, 4-16:1) + 1-acylglycerophosphocholine (18:1) in the mitochondrial membrane. MLCL (1-18:0, 2-16:1, 4-16:1):PC (1-18:1, 2-18:1) acyltransferase, mitochondrial membrane, encoded by TAZ1.
- cardiolipin (1-18:0, 2-16:1, 3-18:1, 4-16:1) + 1-acylglycerophosphocholine (18:1) -> monolysocardiolipin (1-18:0, 2-16:1, 4-16:1) + phosphatidylcholine (1-18:1, 2-18:1) in the mitochondrial membrane. MLCL (1-18:0, 2-16:1, 4-16:1):PC (1-18:1, 2-18:1) acyltransferase, mitochondrial membrane, encoded by TAZ1.
- monolysocardiolipin (1-16:1, 2-16:1, 4-18:1) + phosphatidylcholine (1-18:1, 2-18:1) -> 1-acylglycerophosphocholine (18:1) + cardiolipin (1-16:1, 2-16:1, 3-18:1, 4-18:1) in the mitochondrial membrane. MLCL (1-16:1, 2-16:1, 4-18:1):PC (1-18:1, 2-18:1) acyltransferase, mitochondrial membrane, encoded by TAZ1.
- 1-acylglycerophosphocholine (18:1) + cardiolipin (1-16:1, 2-16:1, 3-18:1, 4-18:1) -> monolysocardiolipin (1-16:1, 2-16:1, 4-18:1) + phosphatidylcholine (1-18:1, 2-18:1) in the mitochondrial membrane. MLCL (1-16:1, 2-16:1, 4-18:1):PC (1-18:1, 2-18:1) acyltransferase, mitochondrial membrane, encoded by TAZ1.
- monolysocardiolipin (1-16:1, 2-16:1, 4-18:1) + phosphatidylcholine (1-16:1, 2-18:1) -> 1-acylglycerophosphocholine (16:1) + cardiolipin (1-16:1, 2-16:1, 3-18:1, 4-18:1) in the mitochondrial membrane. MLCL (1-16:1, 2-16:1, 4-18:1):PC (1-16:1, 2-18:1) acyltransferase, mitochondrial membrane, encoded by TAZ1.
- 1-acylglycerophosphocholine (16:1) + cardiolipin (1-16:0, 2-16:1, 3-18:1, 4-18:1) -> monolysocardiolipin (1-16:0, 2-16:1, 4-18:1) + phosphatidylcholine (1-16:1, 2-18:1) in the mitochondrial membrane. MLCL (1-16:0, 2-16:1, 4-18:1):PC (1-16:1, 2-18:1) acyltransferase, mitochondrial membrane, encoded by TAZ1.
- monolysocardiolipin (1-18:0, 2-16:1, 4-18:1) + phosphatidylcholine (1-16:1, 2-18:1) -> 1-acylglycerophosphocholine (16:1) + cardiolipin (1-18:0, 2-16:1, 3-18:1, 4-18:1) in the mitochondrial membrane. MLCL (1-18:0, 2-16:1, 4-18:1):PC (1-16:1, 2-18:1) acyltransferase, mitochondrial membrane, encoded by TAZ1.
- 1-acylglycerophosphocholine (16:1) + cardiolipin (1-16:1, 2-16:1, 3-18:1, 4-18:1) -> monolysocardiolipin (1-16:1, 2-16:1, 4-18:1) + phosphatidylcholine (1-16:1, 2-18:1) in the mitochondrial membrane. MLCL (1-16:1, 2-16:1, 4-18:1):PC (1-16:1, 2-18:1) acyltransferase, mitochondrial membrane, encoded by TAZ1.
- monolysocardiolipin (1-18:1, 2-16:1, 4-18:1) + phosphatidylcholine (1-16:1, 2-18:1) -> 1-acylglycerophosphocholine (16:1) + cardiolipin (1-18:1, 2-16:1, 3-18:1, 4-18:1) in the mitochondrial membrane. MLCL (1-18:1, 2-16:1, 4-18:1):PC (1-16:1, 2-18:1) acyltransferase, mitochondrial membrane, encoded by TAZ1.
- cardiolipin (1-18:0, 2-16:1, 3-16:1, 4-18:1) + 1-acylglycerophosphocholine (16:1) -> monolysocardiolipin (1-18:0, 2-16:1, 4-18:1) + phosphatidylcholine (1-16:1, 2-16:1) in the mitochondrial membrane. MLCL (1-18:0, 2-16:1, 4-18:1):PC (1-16:1, 2-16:1) acyltransferase, mitochondrial membrane, encoded by TAZ1.
- monolysocardiolipin (1-18:0, 2-16:1, 4-18:1) + phosphatidylcholine (1-16:0, 2-16:1) -> cardiolipin (1-18:0, 2-16:1, 3-16:1, 4-18:1) + 1-acylglycerophosphocholine (16:0) in the mitochondrial membrane. MLCL (1-18:0, 2-16:1, 4-18:1):PC (1-16:0, 2-16:1) acyltransferase, mitochondrial membrane, encoded by TAZ1.
- H2O + cardiolipin (1-18:0, 2-16:1, 3-16:1, 4-18:1) -> H+ + monolysocardiolipin (2-16:1, 3-16:1, 4-18:1) + stearate in the mitochondrial membrane. CL (1-18:0, 2-16:1, 3-16:1, 4-18:1) phospholipase (1-position), mitochondrial membrane, encoded by CLD1.
- cardiolipin (1-18:0, 2-16:1, 3-16:1, 4-18:1) + 1-acylglycerophosphocholine (16:0) -> monolysocardiolipin (1-18:0, 2-16:1, 4-18:1) + phosphatidylcholine (1-16:0, 2-16:1) in the mitochondrial membrane. MLCL (1-18:0, 2-16:1, 4-18:1):PC (1-16:0, 2-16:1) acyltransferase, mitochondrial membrane, encoded by TAZ1.
- monolysocardiolipin (1-18:0, 2-16:1, 4-18:1) + phosphatidylcholine (1-16:1, 2-16:1) -> cardiolipin (1-18:0, 2-16:1, 3-16:1, 4-18:1) + 1-acylglycerophosphocholine (16:1) in the mitochondrial membrane. MLCL (1-18:0, 2-16:1, 4-18:1):PC (1-16:1, 2-16:1) acyltransferase, mitochondrial membrane, encoded by TAZ1.
- cardiolipin (1-18:0, 2-16:1, 3-16:1, 4-18:1) + 1-acylglycerophosphocholine (18:0) -> monolysocardiolipin (1-18:0, 2-16:1, 4-18:1) + phosphatidylcholine (1-18:0, 2-16:1) in the mitochondrial membrane. MLCL (1-18:0, 2-16:1, 4-18:1):PC (1-18:0, 2-16:1) acyltransferase, mitochondrial membrane, encoded by TAZ1.
- monolysocardiolipin (1-18:0, 2-16:1, 4-18:1) + phosphatidylcholine (1-18:0, 2-16:1) -> cardiolipin (1-18:0, 2-16:1, 3-16:1, 4-18:1) + 1-acylglycerophosphocholine (18:0) in the mitochondrial membrane. MLCL (1-18:0, 2-16:1, 4-18:1):PC (1-18:0, 2-16:1) acyltransferase, mitochondrial membrane, encoded by TAZ1.
- cardiolipin (1-18:0, 2-16:1, 3-16:1, 4-18:1) + 1-acylglycerophosphocholine (18:1) -> monolysocardiolipin (1-18:0, 2-16:1, 4-18:1) + phosphatidylcholine (1-18:1, 2-16:1) in the mitochondrial membrane. MLCL (1-18:0, 2-16:1, 4-18:1):PC (1-18:1, 2-16:1) acyltransferase, mitochondrial membrane, encoded by TAZ1.
- monolysocardiolipin (1-18:0, 2-16:1, 4-18:1) + phosphatidylcholine (1-18:1, 2-16:1) -> cardiolipin (1-18:0, 2-16:1, 3-16:1, 4-18:1) + 1-acylglycerophosphocholine (18:1) in the mitochondrial membrane. MLCL (1-18:0, 2-16:1, 4-18:1):PC (1-18:1, 2-16:1) acyltransferase, mitochondrial membrane, encoded by TAZ1.
- 1-acylglycerophosphocholine (18:1) + cardiolipin (1-18:0, 2-16:1, 3-18:1, 4-18:1) -> monolysocardiolipin (1-18:0, 2-16:1, 4-18:1) + phosphatidylcholine (1-18:1, 2-18:1) in the mitochondrial membrane. MLCL (1-18:0, 2-16:1, 4-18:1):PC (1-18:1, 2-18:1) acyltransferase, mitochondrial membrane, encoded by TAZ1.
- monolysocardiolipin (1-18:0, 2-16:1, 4-18:1) + phosphatidylcholine (1-16:0, 2-18:1) -> 1-acylglycerophosphocholine (16:0) + cardiolipin (1-18:0, 2-16:1, 3-18:1, 4-18:1) in the mitochondrial membrane. MLCL (1-18:0, 2-16:1, 4-18:1):PC (1-16:0, 2-18:1) acyltransferase, mitochondrial membrane, encoded by TAZ1.
- 1-acylglycerophosphocholine (16:0) + cardiolipin (1-16:1, 2-16:1, 3-18:1, 4-18:1) -> monolysocardiolipin (1-16:1, 2-16:1, 4-18:1) + phosphatidylcholine (1-16:0, 2-18:1) in the mitochondrial membrane. MLCL (1-16:1, 2-16:1, 4-18:1):PC (1-16:0, 2-18:1) acyltransferase, mitochondrial membrane, encoded by TAZ1.
- monolysocardiolipin (1-16:0, 2-18:1, 4-16:1) + phosphatidylcholine (1-16:0, 2-18:1) -> cardiolipin (1-16:0, 2-18:1, 3-18:1, 4-16:1) + 1-acylglycerophosphocholine (16:0) in the mitochondrial membrane. MLCL (1-16:0, 2-18:1, 4-16:1):PC (1-16:0, 2-18:1) acyltransferase, mitochondrial membrane, encoded by TAZ1.
- H2O + cardiolipin (1-16:0, 2-18:1, 3-18:1, 4-16:1) -> H+ + palmitate + monolysocardiolipin (2-18:1, 3-18:1, 4-16:1) in the mitochondrial membrane. CL (1-16:0, 2-18:1, 3-18:1, 4-16:1) phospholipase (1-position), mitochondrial membrane, encoded by CLD1.
- cardiolipin (1-16:0, 2-18:1, 3-18:1, 4-16:1) + 1-acylglycerophosphocholine (16:0) -> monolysocardiolipin (1-16:0, 2-18:1, 4-16:1) + phosphatidylcholine (1-16:0, 2-18:1) in the mitochondrial membrane. MLCL (1-16:0, 2-18:1, 4-16:1):PC (1-16:0, 2-18:1) acyltransferase, mitochondrial membrane, encoded by TAZ1.
- monolysocardiolipin (1-16:0, 2-18:1, 4-16:1) + phosphatidylcholine (1-16:0, 2-16:1) -> cardiolipin (1-16:0, 2-18:1, 3-16:1, 4-16:1) + 1-acylglycerophosphocholine (16:0) in the mitochondrial membrane. MLCL (1-16:0, 2-18:1, 4-16:1):PC (1-16:0, 2-16:1) acyltransferase, mitochondrial membrane, encoded by TAZ1.
- H2O + cardiolipin (1-16:0, 2-18:1, 3-16:1, 4-16:1) -> H+ + palmitate + monolysocardiolipin (2-18:1, 3-16:1, 4-16:1) in the mitochondrial membrane. CL (1-16:0, 2-18:1, 3-16:1, 4-16:1) phospholipase (1-position), mitochondrial membrane, encoded by CLD1.
- cardiolipin (1-16:0, 2-18:1, 3-16:1, 4-16:1) + 1-acylglycerophosphocholine (16:0) -> monolysocardiolipin (1-16:0, 2-18:1, 4-16:1) + phosphatidylcholine (1-16:0, 2-16:1) in the mitochondrial membrane. MLCL (1-16:0, 2-18:1, 4-16:1):PC (1-16:0, 2-16:1) acyltransferase, mitochondrial membrane, encoded by TAZ1.
- monolysocardiolipin (1-16:0, 2-18:1, 4-16:1) + phosphatidylcholine (1-16:1, 2-16:1) -> cardiolipin (1-16:0, 2-18:1, 3-16:1, 4-16:1) + 1-acylglycerophosphocholine (16:1) in the mitochondrial membrane. MLCL (1-16:0, 2-18:1, 4-16:1):PC (1-16:1, 2-16:1) acyltransferase, mitochondrial membrane, encoded by TAZ1.
- cardiolipin (1-16:0, 2-18:1, 3-16:1, 4-16:1) + 1-acylglycerophosphocholine (16:1) -> monolysocardiolipin (1-16:0, 2-18:1, 4-16:1) + phosphatidylcholine (1-16:1, 2-16:1) in the mitochondrial membrane. MLCL (1-16:0, 2-18:1, 4-16:1):PC (1-16:1, 2-16:1) acyltransferase, mitochondrial membrane, encoded by TAZ1.
- monolysocardiolipin (1-16:0, 2-18:1, 4-16:1) + phosphatidylcholine (1-18:0, 2-16:1) -> cardiolipin (1-16:0, 2-18:1, 3-16:1, 4-16:1) + 1-acylglycerophosphocholine (18:0) in the mitochondrial membrane. MLCL (1-16:0, 2-18:1, 4-16:1):PC (1-18:0, 2-16:1) acyltransferase, mitochondrial membrane, encoded by TAZ1.
- cardiolipin (1-16:0, 2-18:1, 3-16:1, 4-16:1) + 1-acylglycerophosphocholine (18:0) -> monolysocardiolipin (1-16:0, 2-18:1, 4-16:1) + phosphatidylcholine (1-18:0, 2-16:1) in the mitochondrial membrane. MLCL (1-16:0, 2-18:1, 4-16:1):PC (1-18:0, 2-16:1) acyltransferase, mitochondrial membrane, encoded by TAZ1.
- monolysocardiolipin (1-16:0, 2-18:1, 4-16:1) + phosphatidylcholine (1-18:1, 2-16:1) -> cardiolipin (1-16:0, 2-18:1, 3-16:1, 4-16:1) + 1-acylglycerophosphocholine (18:1) in the mitochondrial membrane. MLCL (1-16:0, 2-18:1, 4-16:1):PC (1-18:1, 2-16:1) acyltransferase, mitochondrial membrane, encoded by TAZ1.
- cardiolipin (1-16:0, 2-18:1, 3-16:1, 4-16:1) + 1-acylglycerophosphocholine (18:1) -> monolysocardiolipin (1-16:0, 2-18:1, 4-16:1) + phosphatidylcholine (1-18:1, 2-16:1) in the mitochondrial membrane. MLCL (1-16:0, 2-18:1, 4-16:1):PC (1-18:1, 2-16:1) acyltransferase, mitochondrial membrane, encoded by TAZ1.
- monolysocardiolipin (1-16:0, 2-18:1, 4-16:1) + phosphatidylcholine (1-16:1, 2-18:1) -> cardiolipin (1-16:0, 2-18:1, 3-18:1, 4-16:1) + 1-acylglycerophosphocholine (16:1) in the mitochondrial membrane. MLCL (1-16:0, 2-18:1, 4-16:1):PC (1-16:1, 2-18:1) acyltransferase, mitochondrial membrane, encoded by TAZ1.
- cardiolipin (1-16:0, 2-18:1, 3-18:1, 4-16:1) + 1-acylglycerophosphocholine (16:1) -> monolysocardiolipin (1-16:0, 2-18:1, 4-16:1) + phosphatidylcholine (1-16:1, 2-18:1) in the mitochondrial membrane. MLCL (1-16:0, 2-18:1, 4-16:1):PC (1-16:1, 2-18:1) acyltransferase, mitochondrial membrane, encoded by TAZ1.
- monolysocardiolipin (1-16:0, 2-18:1, 4-16:1) + phosphatidylcholine (1-18:0, 2-18:1) -> cardiolipin (1-16:0, 2-18:1, 3-18:1, 4-16:1) + 1-acylglycerophosphocholine (18:0) in the mitochondrial membrane. MLCL (1-16:0, 2-18:1, 4-16:1):PC (1-18:0, 2-18:1) acyltransferase, mitochondrial membrane, encoded by TAZ1.
- cardiolipin (1-16:0, 2-18:1, 3-18:1, 4-16:1) + 1-acylglycerophosphocholine (18:0) -> monolysocardiolipin (1-16:0, 2-18:1, 4-16:1) + phosphatidylcholine (1-18:0, 2-18:1) in the mitochondrial membrane. MLCL (1-16:0, 2-18:1, 4-16:1):PC (1-18:0, 2-18:1) acyltransferase, mitochondrial membrane, encoded by TAZ1.
- monolysocardiolipin (1-16:0, 2-18:1, 4-16:1) + phosphatidylcholine (1-18:1, 2-18:1) -> cardiolipin (1-16:0, 2-18:1, 3-18:1, 4-16:1) + 1-acylglycerophosphocholine (18:1) in the mitochondrial membrane. MLCL (1-16:0, 2-18:1, 4-16:1):PC (1-18:1, 2-18:1) acyltransferase, mitochondrial membrane, encoded by TAZ1.
- cardiolipin (1-16:0, 2-18:1, 3-18:1, 4-16:1) + 1-acylglycerophosphocholine (18:1) -> monolysocardiolipin (1-16:0, 2-18:1, 4-16:1) + phosphatidylcholine (1-18:1, 2-18:1) in the mitochondrial membrane. MLCL (1-16:0, 2-18:1, 4-16:1):PC (1-18:1, 2-18:1) acyltransferase, mitochondrial membrane, encoded by TAZ1.
- monolysocardiolipin (1-18:0, 2-16:1, 4-18:1) + phosphatidylcholine (1-18:1, 2-18:1) -> 1-acylglycerophosphocholine (18:1) + cardiolipin (1-18:0, 2-16:1, 3-18:1, 4-18:1) in the mitochondrial membrane. MLCL (1-18:0, 2-16:1, 4-18:1):PC (1-18:1, 2-18:1) acyltransferase, mitochondrial membrane, encoded by TAZ1.
- 1-acylglycerophosphocholine (18:1) + cardiolipin (1-18:1, 2-16:1, 3-18:1, 4-18:1) -> monolysocardiolipin (1-18:1, 2-16:1, 4-18:1) + phosphatidylcholine (1-18:1, 2-18:1) in the mitochondrial membrane. MLCL (1-18:1, 2-16:1, 4-18:1):PC (1-18:1, 2-18:1) acyltransferase, mitochondrial membrane, encoded by TAZ1.
- monolysocardiolipin (1-18:1, 2-16:1, 4-18:1) + phosphatidylcholine (1-18:0, 2-18:1) -> 1-acylglycerophosphocholine (18:0) + cardiolipin (1-18:1, 2-16:1, 3-18:1, 4-18:1) in the mitochondrial membrane. MLCL (1-18:1, 2-16:1, 4-18:1):PC (1-18:0, 2-18:1) acyltransferase, mitochondrial membrane, encoded by TAZ1.
- 1-acylglycerophosphocholine (18:0) + cardiolipin (1-16:0, 2-16:1, 3-18:1, 4-18:1) -> monolysocardiolipin (1-16:0, 2-16:1, 4-18:1) + phosphatidylcholine (1-18:0, 2-18:1) in the mitochondrial membrane. MLCL (1-16:0, 2-16:1, 4-18:1):PC (1-18:0, 2-18:1) acyltransferase, mitochondrial membrane, encoded by TAZ1.
- monolysocardiolipin (1-18:0, 2-16:1, 4-18:1) + phosphatidylcholine (1-18:0, 2-18:1) -> 1-acylglycerophosphocholine (18:0) + cardiolipin (1-18:0, 2-16:1, 3-18:1, 4-18:1) in the mitochondrial membrane. MLCL (1-18:0, 2-16:1, 4-18:1):PC (1-18:0, 2-18:1) acyltransferase, mitochondrial membrane, encoded by TAZ1.
- 1-acylglycerophosphocholine (18:0) + cardiolipin (1-16:1, 2-16:1, 3-18:1, 4-18:1) -> monolysocardiolipin (1-16:1, 2-16:1, 4-18:1) + phosphatidylcholine (1-18:0, 2-18:1) in the mitochondrial membrane. MLCL (1-16:1, 2-16:1, 4-18:1):PC (1-18:0, 2-18:1) acyltransferase, mitochondrial membrane, encoded by TAZ1.
- monolysocardiolipin (1-16:0, 2-18:1, 4-18:1) + phosphatidylcholine (1-18:0, 2-18:1) -> 1-acylglycerophosphocholine (18:0) + cardiolipin (1-16:0, 2-18:1, 3-18:1, 4-18:1) in the mitochondrial membrane. MLCL (1-16:0, 2-18:1, 4-18:1):PC (1-18:0, 2-18:1) acyltransferase, mitochondrial membrane, encoded by TAZ1.
- 1-acylglycerophosphocholine (18:0) + cardiolipin (1-18:0, 2-16:1, 3-18:1, 4-18:1) -> monolysocardiolipin (1-18:0, 2-16:1, 4-18:1) + phosphatidylcholine (1-18:0, 2-18:1) in the mitochondrial membrane. MLCL (1-18:0, 2-16:1, 4-18:1):PC (1-18:0, 2-18:1) acyltransferase, mitochondrial membrane, encoded by TAZ1.
- monolysocardiolipin (1-16:1, 2-18:1, 4-18:1) + phosphatidylcholine (1-18:0, 2-18:1) -> 1-acylglycerophosphocholine (18:0) + cardiolipin (1-16:1, 2-18:1, 3-18:1, 4-18:1) in the mitochondrial membrane. MLCL (1-16:1, 2-18:1, 4-18:1):PC (1-18:0, 2-18:1) acyltransferase, mitochondrial membrane, encoded by TAZ1.
- 1-acylglycerophosphocholine (18:0) + cardiolipin (1-18:1, 2-16:1, 3-18:1, 4-18:1) -> monolysocardiolipin (1-18:1, 2-16:1, 4-18:1) + phosphatidylcholine (1-18:0, 2-18:1) in the mitochondrial membrane. MLCL (1-18:1, 2-16:1, 4-18:1):PC (1-18:0, 2-18:1) acyltransferase, mitochondrial membrane, encoded by TAZ1.
- monolysocardiolipin (1-18:1, 2-16:1, 4-18:1) + phosphatidylcholine (1-18:1, 2-18:1) -> 1-acylglycerophosphocholine (18:1) + cardiolipin (1-18:1, 2-16:1, 3-18:1, 4-18:1) in the mitochondrial membrane. MLCL (1-18:1, 2-16:1, 4-18:1):PC (1-18:1, 2-18:1) acyltransferase, mitochondrial membrane, encoded by TAZ1.